L-isoleucine biosynthesis IV in an organism that the file does not name
Subsystem of halo_metacyc_kegg (Halo-GEM), a genome-scale metabolic model of an organism that the file does not name. It holds 4 reactions and 7 genes.

1. L-isoleucine:2-oxoglutarate aminotransferase;branched-chain-amino-acid aminotransferase;isoleucine transaminase, EC 2.6.1.42
   2-oxoglutarate + L-isoleucine <-> (S)-3-methyl-2-oxopentanoate + L-glutamate  (system)
   Genes: TD01GL000683

2. 2,3-dihydroxy-3-methylvalerate hydro-lyase;dihydroxy-acid dehydratase;(R)-2,3-dihydroxy-3-methylpentanoate dehydratase, EC 4.2.1.9
   (R)-2,3-dihydroxy-3-methylpentanoate -> (S)-3-methyl-2-oxopentanoate + H2O  (system)
   Genes: TD01GL002565 or TD01GL002693

3. pyruvate:2-oxobutanoate acetaldehydetransferase (decarboxylating);acetohydroxybutanoate synthase;(S)-2-aceto-2-hydroxybutanoate synthase, EC 2.2.1.6
   2-oxobutanoate + H+ + pyruvate -> (S)-2-aceto-2-hydroxybutanoate + CO2  (system)
   Genes: TD01GL003202 or TD01GL003203 or TD01GL003289

4. propionyl-CoA synthetase;propanoate:CoA ligase (AMP-forming);propionate-CoA ligase, EC 6.2.1.17
   ATP + coenzyme A + propanoate -> AMP + diphosphate + propanoyl-CoA  (system)
   Genes: TD01GL001777

Genes: TD01GL000683, TD01GL002565, TD01GL002693, TD01GL003202, TD01GL003203, TD01GL003289, TD01GL001777